One subsystem of Path2Models BMID000000141628, a genome-scale metabolic model of Corynebacterium diphtheriae (strain HC01): 4 reactions and 3 genes.
The model assigns no subsystems; reactions are grouped by the KEGG pathway of their KEGG reaction, so a group may be only a fragment of its pathway. Arrows are two-way because the pipeline did not curate directions.

- H2O + jasmonoyl-CoA <-> H(+) + CoA + (+)-7-iso-jasmonate in the intracellular. R07902 (EC 3.1.2.20, 3.2.1.-), encoded by MetaCyc_GHQ6_1338_MONOMER.
- H2O + OPC4-trans-2-enoyl-CoA <-> OPC4-3-hydroxyacyl-CoA in the intracellular. R07897 (EC 4.2.1.17, 4.2.1.74), encoded by MetaCyc_GHQ6_738_MONOMER or MetaCyc_GHQ6_821_MONOMER.
- H2O + OPC8-trans-2-enoyl-CoA <-> OPC8-3-hydroxyacyl-CoA in the intracellular. R07889 (EC 4.2.1.17, 4.2.1.74), encoded by MetaCyc_GHQ6_738_MONOMER or MetaCyc_GHQ6_821_MONOMER.
- H2O + OPC6-trans-2-enoyl-CoA <-> OPC6-3-hydroxyacyl-CoA in the intracellular. R07893 (EC 4.2.1.17, 4.2.1.74), encoded by MetaCyc_GHQ6_738_MONOMER or MetaCyc_GHQ6_821_MONOMER.

Genes: MetaCyc_GHQ6_1338_MONOMER, MetaCyc_GHQ6_738_MONOMER, MetaCyc_GHQ6_821_MONOMER

Subsystem: alpha-Linolenic acid metabolism